Cysteine and methionine metabolism in Lactiplantibacillus plantarum WCFS1
Subsystem of Lactobacillus_SEED_model (SystemsBioinformatics/pub-data), a genome-scale metabolic model of Lactiplantibacillus plantarum WCFS1. It holds 17 reactions and 19 genes.
The model file names no subsystems; reactions are grouped by the subsystem or pathway that their identifiers have in BiGG, VMH, KEGG or MetaCyc, so a group may be only a fragment of its pathway.

- Acetyl-CoA + L-Serine => CoA + O-Acetyl-L-serine in the cytosol_0. acetyl CoA L serine O acetyltransferase (EC 2.3.1.30), encoded by lp_0254. PROTEIN_ASSOCIATION:lp_0254
- H2O + 5-Methylthioadenosine <=> Adenine + 5-Methylthio-D-ribose in the cytosol_0. Methylthioadenosine methylthioribohydrolase (EC 3.2.2.16, 3.2.2.9), encoded by lp_2181 and lp_2181. PROTEIN_ASSOCIATION:(lp_2181 and lp_2181)
- H2O + S-Adenosyl-homocysteine <=> S-Ribosylhomocysteine + Adenine in the cytosol_0. S Adenosyl L homocysteine homocysteinylribohydrolase (EC 3.2.2.9), encoded by lp_2181 and lp_2181. PROTEIN_ASSOCIATION:(lp_2181 and lp_2181)
- H2O + L-Cysteine => H+ + Pyruvate + NH3 + H2S in the cytosol_0. L Cysteine hydrogen sulfide lyase deaminating pyruvate forming (EC 4.1.99.1, 4.4.1.1, 4.4.1.28), encoded by lp_0255. PROTEIN_ASSOCIATION:lp_0255
- H2S + O-Succinyl-L-homoserine => Homocysteine + Succinate in the cytosol_0. O4 succinyl L homoserine hydrogen sulfide S 3 amino 3 carboxypropyltransferase (EC 2.5.1.-, 2.5.1.48), encoded by lp_2536. PROTEIN_ASSOCIATION:lp_2536
- Homocysteine + S-Adenosyl-L-methionine => H+ + S-Adenosyl-homocysteine + L-Methionine in the cytosol_0. S Adenosyl L methionine L homocysteine S methyltransferase (EC 2.1.1.10), encoded by lp_1298. PROTEIN_ASSOCIATION:lp_1298
- H2O + S-Adenosyl-homocysteine <=> Homocysteine + Adenosine in the cytosol_0. S Adenosyl L homocysteine hydrolase (EC 3.3.1.1), encoded by lp_1659. PROTEIN_ASSOCIATION:lp_1659
- Homocysteine + 5-Methyltetrahydropteroyltri-L-glutamate <=> Tetrahydropteroyltri-L-glutamate + L-Methionine in the cytosol_0. 5 Methyltetrahydropteroyltri L glutamate L homocysteine S methyltransferase (EC 2.1.1.14), encoded by lp_1375 or lp_1856. PROTEIN_ASSOCIATION:(lp_1375 or lp_1856)
- ATP + H2O + L-Methionine => PPi + H+ + Phosphate + S-Adenosyl-L-methionine in the cytosol_0. ATP L methionine S adenosyltransferase (EC 2.5.1.6), encoded by lp_1301. PROTEIN_ASSOCIATION:lp_1301
- L-Glutamate + 4-methylthio 2-oxobutyrate <=> 2-Oxoglutarate + L-Methionine in the cytosol_0. R07396 (EC 2.6.1.5, 2.6.1.57), encoded by lp_0339. PROTEIN_ASSOCIATION:lp_0339
- H2S + O-Acetyl-L-homoserine => Homocysteine + Acetate in the cytosol_0. O acetyl L homoserine hydrogen sulfide S 3 amino 3 carboxypropyltransferase (EC 2.5.1.49, 4.2.99.10), encoded by lp_2536. PROTEIN_ASSOCIATION:lp_2536
- L-Cysteine + O-Acetyl-L-homoserine <=> H+ + Cystathionine + Acetate in the cytosol_0. O Acetyl L homoserine succinate lyase adding cysteine (EC 2.5.1.48), encoded by lp_2634. PROTEIN_ASSOCIATION:lp_2634
- Acetyl-CoA + L-Homoserine => CoA + O-Acetyl-L-homoserine in the cytosol_0. Acetyl CoA L homoserine O acetyltransferase (EC 2.3.1.31), encoded by lp_0529. PROTEIN_ASSOCIATION:lp_0529
- trdrd + H2S2O3 + O-Acetyl-L-homoserine => H+ + Homocysteine + trdox + Acetate + Sulfite in the cytosol_0. O acetyl L homoserine acetate lyase L homocysteine forming, encoded by lp_2536. PROTEIN_ASSOCIATION:lp_2536
- NAD + 3-Mercaptolactate <=> H+ + NADH + Mercaptopyruvate in the cytosol_0. 3 Mercaptolactate NAD plus oxidoreductase (EC 1.1.1.27), encoded by lp_1101 or lp_0350 or lp_0537 or lp_1245 or lp_2150 or lp_2349. PROTEIN_ASSOCIATION:(lp_1101 or lp_0350 or lp_0537 or lp_1245 or lp_2150 or lp_2349)
- L-Homoserine + Succinyl-CoA => CoA + O-Succinyl-L-homoserine in the cytosol_0. Succinyl CoA L homoserine O succinyltransferase (EC 2.3.1.46), encoded by lp_2537. PROTEIN_ASSOCIATION:lp_2537
- H2O + O-Succinyl-L-homoserine => H+ + Succinate + NH3 + 2-Oxobutyrate in the cytosol_0. O Succinyl L homoserine succinate lyase deaminating 2 oxobutanoate forming (EC 2.5.1.48, 4.3.1.-), encoded by lp_2634. PROTEIN_ASSOCIATION:lp_2634

Genes: lp_0254, lp_2181, lp_1298, lp_2536, lp_1375, lp_1856, lp_0255, lp_1301, lp_2634, lp_0529, lp_1101, lp_0350, lp_0537, lp_1245, lp_2150, lp_2349, lp_0339, lp_1659, lp_2537